Path2Models BMID000000140606: Glycolysis / Gluconeogenesis
Organism: Actinobacillus pleuropneumoniae serotype 7 (strain AP76)
35 reactions and 51 genes.
The model assigns no subsystems; reactions are grouped by the KEGG pathway of their KEGG reaction, so a group may be only a fragment of its pathway. Arrows are two-way because the pipeline did not curate directions.

1. D-fructose-1,6-bisphosphate D-glyceraldehyde-3-phosphate-lyase (glycerone-phosphate-forming) (MNXR2184_i), EC 4.1.2.13
   D-fructofuranose 1,6-bisphosphate(4-) <-> D-glyceraldehyde 3-phosphate + glycerone phosphate  (intracellular)
   Genes: APP7_1299 or MetaCyc_GJI0_1325_MONOMER

2. D-glyceraldehyde-3-phosphate:NAD+ oxidoreductase (phosphorylating) (MNXR2549_i), EC 1.2.1.12, 1.2.1.13, 1.2.1.59
   H(+) + NADH(2-) + 3-phosphonato-D-glyceroyl phosphate(4-) <-> D-glyceraldehyde 3-phosphate + NAD(+) + phosphate  (intracellular)
   Genes: APP7_0509 or MetaCyc_GJI0_522_MONOMER

3. D-glyceraldehyde-3-phosphate aldose-ketose-isomerase (MNXR5115_i), EC 5.3.1.1
   glycerone phosphate <-> D-glyceraldehyde 3-phosphate  (intracellular)
   Genes: APP7_2014 or MetaCyc_GJI0_2090_MONOMER

4. D-glyceraldehyde-3-phosphate:NADP+ oxidoreductase (phosphorylating) (MNXR2550_i), EC 1.2.1.13, 1.2.1.59
   H(+) + 3-phosphonato-D-glyceroyl phosphate(4-) + NADPH <-> NADP(+) + D-glyceraldehyde 3-phosphate + phosphate  (intracellular)
   Genes: APP7_0509

5. D-glyceraldehyde-3-phosphate:ferredoxin oxidoreductase (MNXR8399_i), EC 1.2.7.5, 1.2.7.6
   2 H(+) + 3-phospho-D-glycerate + 2 reduced ferredoxin <-> 2 oxidized ferredoxin + H2O + D-glyceraldehyde 3-phosphate  (intracellular)

6. pyruvate:ferredoxin 2-oxidoreductase (CoA-acetylating) (MNXR56605_i), EC 1.2.7.-, 1.2.7.1
   H(+) + CO(2) + reduced ferredoxin + acetyl-CoA(4-) <-> CoA + oxidized ferredoxin + pyruvate  (intracellular)
   Genes: APP7_0832 or APP7_0833 or APP7_0834 or APP7_1092

7. pyruvate:thiamin diphosphate acetaldehydetransferase (decarboxylating) (MNXR59103_i), EC 1.2.4.1, 2.2.1.6, 4.1.1.1
   H(+) + H(+) + pyruvate + Thiamine diphosphate <-> CO(2) + 2-Hydroxyethyl-ThPP  (intracellular)
   Genes: APP7_0834 or APP7_0097 or APP7_0098 or APP7_0770 or APP7_0771 or APP7_0832 or APP7_0833 or MetaCyc_GJI0_852_MONOMER

8. R03270 (MNXR59470_i), EC 1.2.4.1
   H(+) + [Dihydrolipoyllysine-residue acetyltransferase] S-acetyldihydrolipoyllysine + Thiamine diphosphate <-> 2-Hydroxyethyl-ThPP + Enzyme N6-(lipoyl)lysine  (intracellular)
   Genes: APP7_0834 or APP7_0832 or APP7_0833

9. enzyme N6-(dihydrolipoyl)lysine:NAD+ oxidoreductase (MNXR60456_i), EC 1.8.1.4
   H(+) + NADH(2-) + Enzyme N6-(lipoyl)lysine <-> dihydrolipoylprotein + NAD(+)  (intracellular)
   Genes: APP7_0832 or APP7_0531 or APP7_0532 or APP7_0833 or APP7_0834

10. acetyl-CoA:enzyme N6-(dihydrolipoyl)lysine S-acetyltransferase (MNXR15075_i), EC 2.3.1.12
   dihydrolipoylprotein + acetyl-CoA(4-) <-> CoA + [Dihydrolipoyllysine-residue acetyltransferase] S-acetyldihydrolipoyllysine  (intracellular)
   Genes: APP7_0833 or APP7_0832 or APP7_0834

11. ethanol:NAD+ oxidoreductase (MNXR648_i), EC 1.1.1.1, 1.1.1.6, 1.1.1.71, 1.1.1.78
   H(+) + NADH(2-) + acetaldehyde <-> ethanol + NAD(+)  (intracellular)
   Genes: APP7_1068 or APP7_1259 or APP7_2047 or MetaCyc_GJI0_1090_MONOMER

12. Ethanol:NADP+ oxidoreductase (MNXR649_i), EC 1.1.1.1, 1.1.1.184, 1.1.1.191, 1.1.1.2, 1.1.1.21, 1.1.1.215, 1.1.1.263, 1.1.1.265, 1.1.1.283, 1.1.1.71, 1.1.1.72, 1.1.1.79, 1.1.1.91
   H(+) + NADPH + acetaldehyde <-> ethanol + NADP(+)  (intracellular)
   Genes: APP7_1068 or APP7_1259 or APP7_2047

13. ethanol:cytochrome c oxidoreductase (MNXR59803_i), EC 1.1.2.8
   2 H(+) + 2 ferrocytochrome c + acetaldehyde <-> 2 ferricytochrome c + ethanol  (intracellular)
   Genes: APP7_1068 or APP7_1259 or APP7_2047

14. ethanol:cytochrome c oxidoreductase (MNXR61040_i), EC 1.1.2.7
   2 H(+) + 2 a reduced cytochrome cL + acetaldehyde <-> ethanol + 2 Cytochrome cL  (intracellular)
   Genes: APP7_1068 or APP7_1259 or APP7_2047

15. (S)-Lactate:NAD+ oxidoreductase (MNXR3215_i), EC 1.1.1.27
   H(+) + NADH(2-) + pyruvate <-> (S)-lactate + NAD(+)  (intracellular)
   Genes: APP7_1939 or MetaCyc_GJI0_1696_MONOMER

16. Acetaldehyde:NAD+ oxidoreductase (MNXR657_i), EC 1.17.1.4, 1.2.1.18, 1.2.1.19, 1.2.1.21, 1.2.1.22, 1.2.1.24, 1.2.1.28, 1.2.1.3, 1.2.1.31, 1.2.1.32, 1.2.1.36, 1.2.1.39, 1.2.1.41, 1.2.1.46, 1.2.1.47, 1.2.1.48, 1.2.1.5, 1.2.1.69, 1.2.1.8, 1.5.1.12
   H2O + acetaldehyde + NAD(+) <-> 2 H(+) + NADH(2-) + acetate  (intracellular)
   Genes: MetaCyc_GJI0_2176_MONOMER

17. ATP:oxaloacetate carboxy-lyase (transphosphorylating;phosphoenolpyruvate-forming) (MNXR4383_i), EC 4.1.1.49
   CO(2) + ADP + phosphoenolpyruvate <-> ATP + oxaloacetate  (intracellular)
   Genes: APP7_0859 or APP7_0344 or MetaCyc_GJI0_877_MONOMER

18. GTP:oxaloacetate carboxy-lyase (adding GTP;phosphoenolpyruvate-forming) (MNXR55831_i), EC 4.1.1.32
   H(+) + oxaloacetate + GTP <-> CO(2) + GDP(2-) + phosphoenolpyruvate  (intracellular)
   Genes: APP7_0344 or APP7_0859

19. ITP:oxaloacetate carboxy-lyase (adding ITP; phosphoenolpyruvate-forming) (MNXR57656_i), EC 4.1.1.32, 4.1.1.49
   H(+) + CO(2) + phosphoenolpyruvate + IDP <-> ITP(3-) + oxaloacetate  (intracellular)
   Genes: APP7_0344 or APP7_0859

20. ATP:pyruvate 2-O-phosphotransferase (MNXR4545_i), EC 2.7.1.40
   pyruvate + ATP <-> H(+) + ADP + phosphoenolpyruvate  (intracellular)
   Genes: APP7_0189 or APP7_0356 or MetaCyc_GJI0_194_MONOMER

21. 2-phospho-D-glycerate hydro-lyase (phosphoenolpyruvate-forming) (MNXR1898_i), EC 4.2.1.11
   H2O + phosphoenolpyruvate <-> 2-phospho-D-glycerate  (intracellular)
   Genes: APP7_1171 or MetaCyc_GJI0_1193_MONOMER

22. 2-Phospho-D-glycerate 2,3-phosphomutase (MNXR4195_i), EC 5.4.2.1, 5.4.2.4
   3-phospho-D-glycerate <-> 2-phospho-D-glycerate  (intracellular)
   Genes: APP7_0232 or APP7_0889 or MetaCyc_GJI0_237_MONOMER or MetaCyc_GJI0_909_MONOMER

23. ATP:D-fructose-6-phosphate 1-phosphotransferase (MNXR39694_i), EC 2.7.1.11
   H(+) + D-fructofuranose 1,6-bisphosphate(4-) + ADP <-> ATP + beta-D-fructofuranose 6-phosphate(2-)  (intracellular)
   Genes: APP7_1182 or APP7_0670 or APP7_1455 or MetaCyc_GJI0_1204_MONOMER

24. D-Fructose-1,6-bisphosphate 1-phosphohydrolase (MNXR39683_i), EC 3.1.3.11
   H2O + D-fructofuranose 1,6-bisphosphate(4-) <-> beta-D-fructofuranose 6-phosphate(2-) + phosphate  (intracellular)
   Genes: APP7_0670 or APP7_1455 or APP7_1182 or MetaCyc_GJI0_683_MONOMER or MetaCyc_GJI0_1500_MONOMER

25. alpha-D-Glucose 6-phosphate ketol-isomerase (MNXR35757_i), EC 5.3.1.9
   beta-D-fructofuranose 6-phosphate(2-) <-> alpha-D-glucose 6-phosphate(2-)  (intracellular)
   Genes: APP7_1195 or MetaCyc_GJI0_1217_MONOMER

26. Protein-N(pai)-phosphohistidine:sugar N(pai)-phosphotransferase (MNXR15133_i), EC 2.7.1.69
   2 H(+) + alpha-D-glucose 6-phosphate(2-) + Protein histidine <-> D-glucopyranose + Protein N(pi)-phospho-L-histidine  (intracellular)
   Genes: APP7_1375

27. Protein-N(pai)-phosphohistidine:sugar N(pai)-phosphotransferase (MNXR15929_i), EC 2.7.1.69
   2 H(+) + arbutin 6-phosphate + Protein histidine <-> hydroquinone O-beta-D-glucopyranoside + Protein N(pi)-phospho-L-histidine  (intracellular)
   Genes: APP7_1375

28. Protein-N(pai)-phosphohistidine:sugar N(pai)-phosphotransferase (MNXR59641_i), EC 2.7.1.69
   2 H(+) + salicin-6-phosphate + Protein histidine <-> salicin + Protein N(pi)-phospho-L-histidine  (intracellular)
   Genes: APP7_1375

29. alpha-D-Glucose 6-phosphate ketol-isomerase (MNXR6501_i), EC 5.1.3.15, 5.3.1.9
   alpha-D-glucose 6-phosphate(2-) <-> beta-D-glucose 6-phosphate(2-)  (intracellular)
   Genes: APP7_1195 or APP7_2008

30. D-glucose-6-phosphate aldose-ketose-isomerase (MNXR31472_i), EC 5.3.1.9
   beta-D-fructofuranose 6-phosphate(2-) <-> beta-D-glucose 6-phosphate(2-)  (intracellular)
   Genes: APP7_1195 or MetaCyc_GJI0_1217_MONOMER

31. ATP:beta-D-glucose 6-phosphotransferase (MNXR5673_i), EC 2.7.1.1, 2.7.1.2
   H(+) + beta-D-glucose 6-phosphate(2-) + ADP <-> beta-D-glucose + ATP  (intracellular)
   Genes: MetaCyc_GJI0_1907_MONOMER

32. D-glucose 1-epimerase (MNXR6549_i), EC 5.1.3.3
   beta-D-glucose <-> alpha-D-glucose  (intracellular)
   Genes: APP7_1049

33. alpha-D-Glucose 1-phosphate 1,6-phosphomutase (MNXR34277_i), EC 5.4.2.10, 5.4.2.2, 5.4.2.5, 5.4.2.6, 5.4.2.8
   alpha-D-glucose 6-phosphate(2-) <-> alpha-D-glucose 1-phosphate(2-)  (intracellular)
   Genes: MetaCyc_GJI0_649_MONOMER

34. ADP:D-fructose-6-phosphate 1-phosphotransferase (MNXR39702_i), EC 2.7.1.146
   H(+) + AMP + D-fructofuranose 1,6-bisphosphate(4-) <-> ADP + beta-D-fructofuranose 6-phosphate(2-)  (intracellular)
   Genes: APP7_0670 or APP7_1182 or APP7_1455

35. ATP:3-phospho-D-glycerate 1-phosphotransferase (MNXR4189_i), EC 2.7.2.3
   3-phosphonato-D-glyceroyl phosphate(4-) + ADP <-> 3-phospho-D-glycerate + ATP  (intracellular)
   Genes: APP7_1300 or MetaCyc_GJI0_1326_MONOMER

Genes: APP7_1299, MetaCyc_GJI0_1325_MONOMER, APP7_1068, APP7_1259, APP7_2047, MetaCyc_GJI0_1090_MONOMER, APP7_0834, APP7_0097, APP7_0098, APP7_0770, APP7_0771, APP7_0832, APP7_0833, MetaCyc_GJI0_852_MONOMER, APP7_0189, APP7_0356, MetaCyc_GJI0_194_MONOMER, APP7_1171, MetaCyc_GJI0_1193_MONOMER, APP7_0232, APP7_0889, MetaCyc_GJI0_237_MONOMER, MetaCyc_GJI0_909_MONOMER, APP7_0509, MetaCyc_GJI0_522_MONOMER, APP7_2014, MetaCyc_GJI0_2090_MONOMER, APP7_1182, APP7_0670, APP7_1455, MetaCyc_GJI0_1204_MONOMER, MetaCyc_GJI0_683_MONOMER, MetaCyc_GJI0_1500_MONOMER, APP7_1375, APP7_1195, MetaCyc_GJI0_1217_MONOMER, APP7_2008, APP7_1049, APP7_0531, APP7_0532, APP7_1300, MetaCyc_GJI0_1326_MONOMER, APP7_0859, APP7_0344, MetaCyc_GJI0_877_MONOMER, APP7_1939, MetaCyc_GJI0_1696_MONOMER, APP7_1092, MetaCyc_GJI0_649_MONOMER, MetaCyc_GJI0_1907_MONOMER, MetaCyc_GJI0_2176_MONOMER